Path2Models BMID000000142721: Chloroalkane and chloroalkene degradation
Organism: Burkholderia pseudomallei 1026b
9 reactions and 14 genes.
The model assigns no subsystems; reactions are grouped by the KEGG pathway of their KEGG reaction, so a group may be only a fragment of its pathway. Arrows are two-way because the pipeline did not curate directions.

1. Chloroacetic acid halidohydrolase (MNXR9912_i), EC 3.8.1.10, 3.8.1.2, 3.8.1.3, 3.8.1.9
   H(+) + glycolate + Cl(-) <=> chloroacetate + H2O  (intracellular)
   Genes: BP1026B_I3178 or BP1026B_I0229 or BP1026B_I1205 or BP1026B_II2005

2. Chloroacetaldehyde:NAD+ oxidoreductase (MNXR16009_i), EC 1.2.1.-, 1.2.1.3
   2 H(+) + NADH(2-) + chloroacetate <=> chloroacetaldehyde + H2O + NAD(+)  (intracellular)
   Genes: BP1026B_I2519 or BP1026B_II1555

3. trans-3-Chloro-2-propene-1-ol:NAD+ oxidoreductase (MNXR15972_i), EC 1.1.1.1
   H(+) + NADH(2-) + trans-3-Chloroallyl aldehyde <=> 3-chloroprop-2-en-1-ol + NAD(+)  (intracellular)
   Genes: BP1026B_I2731 or BP1026B_II2057 or BP1026B_II2084

4. cis-3-chloro-2-propene-1-ol:NAD+ oxidoreductase (MNXR15973_i), EC 1.1.1.1
   H(+) + NADH(2-) + cis-3-Chloroallyl aldehyde <=> cis-3-chloroprop-2-en-1-ol + NAD(+)  (intracellular)
   Genes: BP1026B_I2731 or BP1026B_II2057 or BP1026B_II2084

5. Formaldehyde:NAD+ oxidoreductase (MNXR651_i), EC 1.2.1.22, 1.2.1.24, 1.2.1.3, 1.2.1.32, 1.2.1.46, 1.5.1.12
   H2O + formaldehyde + NAD(+) <=> 2 H(+) + NADH(2-) + formate  (intracellular)
   Genes: BP1026B_II0602

6. toluene dioxygenase (MNXR61048_i), EC 1.14.12.11
   5 H(+) + 2 formate + 3 Cl(-) + NAD(+) <=> H(+) + NADH(2-) + trichloroethene + 2 H2O + dioxygen  (intracellular)
   Genes: BP1026B_II0981 or BP1026B_II0993 or BP1026B_II2024 or BP1026B_II2025

7. toluene dioxygenase (MNXR61047_i), EC 1.14.12.11
   4 H(+) + 3 Cl(-) + glyoxylate + NAD(+) <=> H(+) + NADH(2-) + trichloroethene + H2O + dioxygen  (intracellular)
   Genes: BP1026B_II0981 or BP1026B_II0993 or BP1026B_II2024 or BP1026B_II2025

8. R05237 (MNXR15975_i), EC 1.2.1.3
   H2O + trans-3-Chloroallyl aldehyde <=> 2 H(+) + 3-chloroacrylate  (intracellular)
   Genes: BP1026B_I2519 or BP1026B_II1555

9. R05238 (MNXR59811_i), EC 1.2.1.3
   H2O + cis-3-Chloroallyl aldehyde <=> 2 H(+) + cis-3-Chloroacrylic acid  (intracellular)
   Genes: BP1026B_I2519 or BP1026B_II1555